Valine, leucine and isoleucine biosynthesis - Streptococcus pneumoniae CGSP14 (serotype 14)
KEGG pathway spw00290
Organism: Streptococcus pneumoniae CGSP14 (serotype 14) (Prokaryotes > Bacteria > Bacilli > Streptococcus)
Projected from a reference pathway through KEGG orthologs, so not all of it need apply to this organism.
Class: Metabolism > Amino acid metabolism

## Valine/isoleucine biosynthesis, pyruvate => valine / 2-oxobutanoate => isoleucine (module M00019, complete in this genome)
(1) Pyruvate => (S)-2-Acetolactate. (S)-2-Acetolactate + CO2 <=> 2 Pyruvate (R00226, EC 2.2.1.6). Catalysed by acetolactate synthase I/II/III large subunit: ilvB (SPCG_0439); acetolactate synthase I/III small subunit: ilvN (SPCG_0440).
(2) (S)-2-Acetolactate <=> 3-Hydroxy-3-methyl-2-oxobutanoic acid (R05071, EC 1.1.1.86). Catalysed by ketol-acid reductoisomerase: ilvC (SPCG_0441).
(3) 3-Hydroxy-3-methyl-2-oxobutanoic acid <=> (R)-2,3-Dihydroxy-3-methylbutanoate. (R)-2,3-Dihydroxy-3-methylbutanoate + NADP+ <=> 3-Hydroxy-3-methyl-2-oxobutanoic acid + NADPH + H+ (R04440, EC 1.1.1.86). Catalysed by ketol-acid reductoisomerase: ilvC.
Alternative to steps 2-3: (S)-2-Acetolactate => (R)-2,3-Dihydroxy-3-methylbutanoate. (R)-2,3-Dihydroxy-3-methylbutanoate + NADP+ <=> (S)-2-Acetolactate + NADPH + H+ (R04439, EC 1.1.1.86). Catalysed by ketol-acid reductoisomerase: ilvC.
(4) (R)-2,3-Dihydroxy-3-methylbutanoate => 3-Methyl-2-oxobutanoic acid. (R)-2,3-Dihydroxy-3-methylbutanoate <=> 3-Methyl-2-oxobutanoic acid + H2O (R04441, EC 4.2.1.9). Catalysed by dihydroxy-acid dehydratase: ilvD (SPCG_2095).
(5) 3-Methyl-2-oxobutanoic acid => L-Valine. L-Valine + 2-Oxoglutarate <=> 3-Methyl-2-oxobutanoic acid + L-Glutamate (R01214, EC 2.6.1.42). Catalysed by branched-chain amino acid aminotransferase: ilvE (SPCG_0800).
(6) New starting compound: 2-Oxobutanoate => (S)-2-Aceto-2-hydroxybutanoate. Pyruvate + 2-Oxobutanoate <=> (S)-2-Aceto-2-hydroxybutanoate + CO2 (R08648, EC 2.2.1.6). Catalysed by acetolactate synthase I/II/III large subunit: ilvB; acetolactate synthase I/III small subunit: ilvN.
(7) (S)-2-Aceto-2-hydroxybutanoate <=> (R)-3-Hydroxy-3-methyl-2-oxopentanoate (R05069, EC 1.1.1.86). Catalysed by ketol-acid reductoisomerase: ilvC.
(8) (R)-3-Hydroxy-3-methyl-2-oxopentanoate <=> (R)-2,3-Dihydroxy-3-methylpentanoate. (R)-2,3-Dihydroxy-3-methylpentanoate + NADP+ <=> (R)-3-Hydroxy-3-methyl-2-oxopentanoate + NADPH + H+ (R05068, EC 1.1.1.86). Catalysed by ketol-acid reductoisomerase: ilvC.
(9) (R)-2,3-Dihydroxy-3-methylpentanoate => (S)-3-Methyl-2-oxopentanoic acid. (R)-2,3-Dihydroxy-3-methylpentanoate <=> (S)-3-Methyl-2-oxopentanoic acid + H2O (R05070, EC 4.2.1.9). Catalysed by dihydroxy-acid dehydratase: ilvD.
(10) (S)-3-Methyl-2-oxopentanoic acid => L-Isoleucine. L-Isoleucine + 2-Oxoglutarate <=> (S)-3-Methyl-2-oxopentanoic acid + L-Glutamate (R02199, EC 2.6.1.42). Catalysed by branched-chain amino acid aminotransferase: ilvE.

## Further reactions
L-Threonine => 2-Oxobutanoate. L-Threonine <=> 2-Oxobutanoate + Ammonia (R00996, EC 4.3.1.19). Catalysed by threonine dehydratase: ilvA (SPCG_0444).
(R)-2-Methylmalate => 2-Methylmaleate. (R)-2-Methylmalate <=> 2-Methylmaleate + H2O (R03896, EC 4.2.1.35). Catalysed by 3-isopropylmalate/(R)-2-methylmalate dehydratase small subunit: SPCG_1048.
2-Methylmaleate => D-erythro-3-Methylmalate. 2-Methylmaleate + H2O <=> D-erythro-3-Methylmalate (R03898, EC 4.2.1.35). Catalysed by 3-isopropylmalate/(R)-2-methylmalate dehydratase small subunit: SPCG_1048.
D-erythro-3-Methylmalate => 2-Oxobutanoate. 2-Oxobutanoate + CO2 + NADH + H+ <=> D-erythro-3-Methylmalate + NAD+ (R00994, EC 1.1.1.85). Catalysed by 3-isopropylmalate dehydrogenase: SPCG_1046.
alpha-Isopropylmalate <=> 2-Isopropylmaleate. alpha-Isopropylmalate <=> 2-Isopropylmaleate + H2O (R03968, EC 4.2.1.33). Catalysed by 3-isopropylmalate/(R)-2-methylmalate dehydratase small subunit: SPCG_1048.
(2R,3S)-3-Isopropylmalate <=> 2-Isopropylmaleate. (2R,3S)-3-Isopropylmalate <=> 2-Isopropylmaleate + H2O (R04001, EC 4.2.1.33). Catalysed by 3-isopropylmalate/(R)-2-methylmalate dehydratase small subunit: SPCG_1048.
(2R,3S)-3-Isopropylmalate <=> (2S)-2-Isopropyl-3-oxosuccinate. (2R,3S)-3-Isopropylmalate + NAD+ <=> (2S)-2-Isopropyl-3-oxosuccinate + NADH + H+ (R04426, EC 1.1.1.85). Catalysed by 3-isopropylmalate dehydrogenase: SPCG_1046.
3-Methyl-2-oxobutanoic acid <=> L-Valine. L-Valine + Pyruvate <=> 3-Methyl-2-oxobutanoic acid + L-Alanine (R01215, EC 2.6.1.66). Catalysed by alanine-synthesizing transaminase: aspC (SPCG_1959).
L-Leucine <=> 4-Methyl-2-oxopentanoate. L-Leucine + 2-Oxoglutarate <=> 4-Methyl-2-oxopentanoate + L-Glutamate (R01090, EC 2.6.1.42). Catalysed by branched-chain amino acid aminotransferase: ilvE.

## Modules complete in this genome
Valine/isoleucine biosynthesis, pyruvate => valine / 2-oxobutanoate => isoleucine (M00019)
Isoleucine biosynthesis, threonine => 2-oxobutanoate => isoleucine (M00570)
